Pyruvate metabolism in Ruminococcus flavefaciens
Subsystem of Ruminococcus flavefaciens FD-1 (cgj-tang/MAMBO_MCMC_run), a genome-scale metabolic model of Ruminococcus flavefaciens. It holds 9 reactions and 19 genes.
The model file names no subsystems; reactions are grouped by the subsystem or pathway that their identifiers have in BiGG, VMH, KEGG or MetaCyc, so a group may be only a fragment of its pathway.

reaction | equation | compartment | EC | gene rule | PMID
acetate kinase | acetate + ATP ⇌ Acetyl phosphate + ADP | cytosol | 2.7.2.1 | g.2724.peg.3031 [g52] | -
phosphotransacetylase | Acetyl-CoA + phosphate ⇌ Acetyl phosphate + CoA | cytosol | 2.3.1.8 | g.2724.peg.1058 [g533] | -
alcohol dehydrogenase (ethanol) | ethanol + NAD+ ⇌ acetaldehyde + H+ + NADH | cytosol | 1.1.1.1 | g.2724.peg.786 [g13] or g.2724.peg.2033 [g12] or g.2724.peg.475 [g11] or g.2724.peg.766 [g10] or g.2724.peg.786 [g13] or g.2724.peg.2033 [g12] or g.2724.peg.475 [g11] or g.2724.peg.766 [g10] | -
acetaldehyde dehydrogenase (acetylating) | acetaldehyde + CoA + NAD+ ⇌ Acetyl-CoA + H+ + NADH | cytosol | 1.2.1.10 | g.2724.peg.475 [g11] or g.2724.peg.766 [g10] or g.2724.peg.786 [g13] | -
Acetyl-CoA:carbon-dioxide ligase (ADP-forming) | Acetyl-CoA + Carboxybiotin-carboxyl-carrier protein → Holocarboxylase (biotin covalent bound to Lys residue of apoC) + Malonyl-CoA | cytosol | 6.4.1.2 | g.2724.peg.804 [g43] and g.2724.peg.982 [g44] | -
Pyruvate-flavodoxin oxidoreductase (EC 1.2.7.-) | Acetyl-CoA + CO2 + Reduced ferredoxin ⇌ CoA + Oxidized ferredoxin + H+ + pyruvate | cytosol | 1.2.7.1 | g.2724.peg.3140 [g508] or g.2724.peg.425 [g509] or g.2724.peg.541 [g510] or g.2724.peg.710 [g511] or g.2724.peg.399 [g512] | -
L-Lactate dehydrogenase, reversible | 2 Ferricytochrome c + (S)-lactate ⇌ 2 Ferrocytochrome C + 2 H+ + pyruvate | cytosol | 1.1.2.3 | g.2724.peg.2265 [g6] | -
pyruvate formate lyase | CoA + pyruvate → Acetyl-CoA + Formate | cytosol | 2.3.1.54 | g.2724.peg.1099 [g465] or g.2724.peg.1866 [g466] or g.2724.peg.1454 [g494] | -
oxaloacetate decarboxylase | H+ + Oxaloacetate → CO2 + pyruvate | cytosol | 1.1.1.38, 1.1.1.40, 4.1.1.3 | g.2724.peg.2092 [g459] or g.2724.peg.2114 [g460] | -

Genes: g.2724.peg.475, g.2724.peg.766, g.2724.peg.786, g.2724.peg.804, g.2724.peg.982, g.2724.peg.3031, g.2724.peg.2033, g.2724.peg.2265, g.2724.peg.2092, g.2724.peg.2114, g.2724.peg.1099, g.2724.peg.1866, g.2724.peg.1454, g.2724.peg.3140, g.2724.peg.425, g.2724.peg.541, g.2724.peg.710, g.2724.peg.399, g.2724.peg.1058